De Novo Triacylglycerol Biosynthesis TG(i-24:0/a-21:0/i-13:0) (SMP0042933, PW043837)

Organism: Homo sapiens
Category: Metabolic

Steps:
1. NADH + Dihydroxyacetone phosphate + Hydrogen Ion => NAD + Glycerol 3-phosphate; catalyst: Glycerol-3-phosphate dehydrogenase [NAD(+)], cytoplasmic (GPD1)
2. Isotetracosanoyl-CoA + Glycerol 3-phosphate => Coenzyme A + LPA(i-24:0/0:0); catalyst: Glycerol-3-phosphate acyltransferase 1, mitochondrial (GPAM)
3. Anteisoheneicosanoyl-CoA + LPA(i-24:0/0:0) => Coenzyme A + PA(i-24:0/a-21:0); catalyst: 1-acyl-sn-glycerol-3-phosphate acyltransferase alpha (AGPAT1)
4. PA(i-24:0/a-21:0) + Water => DG(i-24:0/a-21:0/0:0) + Phosphate; catalyst: Phosphatidate phosphatase LPIN1 (LPIN1)
5. DG(i-24:0/a-21:0/0:0) + Isotridecanoyl-CoA => Coenzyme A + TG(i-24:0/a-21:0/i-13:0); catalyst: Diacylglycerol O-acyltransferase 1 (DGAT1)

Linked pathways:
Glycolysis via Dihydroxyacetone phosphate

Proteins:
Glycerol-3-phosphate acyltransferase 1, mitochondrial (GPAM, Q9HCL2); Glycerol-3-phosphate dehydrogenase [NAD(+)], cytoplasmic (GPD1, P21695); 1-acyl-sn-glycerol-3-phosphate acyltransferase alpha (AGPAT1, Q99943); Diacylglycerol O-acyltransferase 1 (DGAT1, O75907); Phosphatidate phosphatase LPIN1 (LPIN1, Q14693)

Metabolites:
Anteisoheneicosanoyl-CoA; Coenzyme A; DG(i-24:0/a-21:0/0:0); Dihydroxyacetone phosphate; Glycerol 3-phosphate; Hydrogen Ion; Isotetracosanoyl-CoA; Isotridecanoyl-CoA; LPA(i-24:0/0:0); NAD; NADH; PA(i-24:0/a-21:0); Phosphate; TG(i-24:0/a-21:0/i-13:0); Water

Description:
A triglyceride (TG, triacylglycerol, TAG, or triacylglyceride) is an ester derived from glycerol and three fatty acids. Triglycerides are the main constituents of body fat in humans and other animals, as well as vegetable fat. They are also present in the blood to enable the bidirectional transference of adipose fat and blood glucose from the liver, and are a major component of human skin oils. (Wikipedia) De novo biosynthesis of triglycerides is also known as the phosphatidic acid pathway, and it is mainly associated with the liver and adipose tissue. All membrane-localized enzymes are coloured dark green in the image. First, dihydroxyacetone phosphate (or glycerone phosphate) from glycolysis is used by the cytosolic enzyme glycerol-3-phosphate dehydrogenase [NAD(+)] to synthesize sn-glycerol 3-phosphate. Second, the mitochondrial outer membrane enzyme glycerol-3-phosphate acyltransferase esterifies an acyl-group to the sn-1 position of sn-glycerol 3-phosphate to form 1-acyl-sn-glycerol 3-phosphate (lysophosphatidic acid or LPA). The next three steps are localized to the endoplasmic reticulum membrane. The enzyme 1-acyl-sn-glycerol-3-phosphate acyltransferase converts LPA into phosphatidic acid (1,2-diacyl-sn-glycerol 3-phosphate) by esterifying an acyl-group to the sn-2 position of the glycerol backbone. Next, magnesium-dependent phosphatidate phosphatase catalyzes the conversion of phosphatidic acid into diacylglycerol. Last, the enzyme diacylglycerol O-acyltransferase synthesizes triacylglycerol from diacylglycerol and a fatty acyl-CoA.

References:
PMID 18238778, PMID 21873652, PMID 16214399, PMID 8944226, PMID 24549054, PMID 7772607, PMID 14702039, PMID 17974005